A KEGG organism pathway
Organism: Sulfurisphaera tokodaii (Prokaryotes > Archaea > Thermoproteota > Sulfurisphaera) (part 5 of 5)
Derived from the reference map by orthology, which does not show that the pathway is active here.

Further reactions
* (S)-3-Methyl-2-oxopentanoic acid <=> (S)-2-Methylbutanoyl-CoA. (S)-3-Methyl-2-oxopentanoic acid + CoA + 2 Oxidized ferredoxin <=> (S)-2-Methylbutanoyl-CoA + CO2 + 2 Reduced ferredoxin + H+ (R08567, EC 1.2.7.7). Catalysed by 2-oxoisovalerate ferredoxin oxidoreductase alpha subunit: STK_15320.
* D-Fructose 1-phosphate <=> Glycerone phosphate. D-Fructose 1-phosphate <=> Glycerone phosphate + D-Glyceraldehyde (R02568, EC 4.1.2.13). Catalysed by fructose 1,6-bisphosphate aldolase/phosphatase: fbp; fructose-bisphosphate aldolase, class I: fba.
* alpha-D-Glucose <=> beta-D-Glucose (R01602, EC 5.1.3.3). Catalysed by aldose 1-epimerase: STK_10030.
* Uracil <=> Cytosine. Cytosine + H2O <=> Uracil + Ammonia (R00974, EC 3.5.4.1). Catalysed by cytosine/creatinine deaminase: STK_10140, codA (STK_24030).
* CDP <=> CMP. ATP + CMP <=> ADP + CDP (R00512, EC 2.7.4.25). Catalysed by CMP/dCMP kinase: cmk (STK_04080).
* dCTP <=> dUTP. dCTP + H2O <=> dUTP + Ammonia (R02325, EC 3.5.4.13). Catalysed by dCTP deaminase: dut (STK_02260), STK_16320.
* dUDP <=> dUMP. ATP + dUMP <=> ADP + dUDP (R02098, EC 2.7.4.9). Catalysed by dTMP kinase: tmk, STK_15420.
* L-Serine <=> 5,10-Methylenetetrahydromethanopterin. L-Serine + 5,6,7,8-Tetrahydromethanopterin <=> 5,10-Methylenetetrahydromethanopterin + Glycine + H2O (R09099, EC 2.1.2.1). Catalysed by glycine hydroxymethyltransferase: glyA.
* Heme <=> Heme O. Heme + H2O + trans,trans-Farnesyl diphosphate <=> Heme O + Diphosphate (R07411, EC 2.5.1.141). Catalysed by heme o synthase: ctaB (STK_15180).
* Hydroxyproline <=> L-1-Pyrroline-3-hydroxy-5-carboxylate. Hydroxyproline + NAD+ <=> L-1-Pyrroline-3-hydroxy-5-carboxylate + NADH + H+ (R03291, EC 1.5.1.2). Catalysed by pyrroline-5-carboxylate reductase: proC.
* Hydroxyproline <=> L-1-Pyrroline-3-hydroxy-5-carboxylate. Hydroxyproline + NADP+ <=> L-1-Pyrroline-3-hydroxy-5-carboxylate + NADPH + H+ (R03293, EC 1.5.1.2). Catalysed by pyrroline-5-carboxylate reductase: proC.
* alpha-D-Ribose 1-phosphate <=> D-Ribose 5-phosphate (R01057, EC 5.4.2.2). Catalysed by phosphomannomutase / phosphoglucomutase: STK_02420.
* UMP <=> Uracil. UMP + Diphosphate <=> Uracil + 5-Phospho-alpha-D-ribose 1-diphosphate (R00966, EC 2.4.2.9). Catalysed by uracil phosphoribosyltransferase: upp (STK_02810).
* Riboflavin <=> FMN. CTP + Riboflavin <=> CDP + FMN (R08574, EC 2.7.1.161). Catalysed by riboflavin kinase, archaea type: STK_12800.
* Thiamin diphosphate <=> Thiamin monophosphate. Thiamin diphosphate + H2O <=> Thiamin monophosphate + Orthophosphate (R00615, EC 3.6.1.15). Catalysed by nucleoside-triphosphatase: STK_21570.
* Thiamin diphosphate <=> Thiamin triphosphate. Thiamin diphosphate + ADP <=> Thiamin triphosphate + AMP (R11319, EC 2.7.4.3). Catalysed by adenylate kinase: adk.
* Inositol 1-phosphate <=> myo-Inositol. Inositol 1-phosphate + H2O <=> myo-Inositol + Orthophosphate (R01185, EC 3.1.3.25). Catalysed by myo-inositol-1(or 4)-monophosphatase: STK_05470.
* Links Menaquinol and Menaquinone. 2 Menaquinol + Oxygen + n H+ <=> 2 Menaquinone + 2 H2O + n H+ (R09492, EC 7.1.1.5). Catalysed by cytochrome aa3-600 menaquinol oxidase subunit II: soxH (STK_01050).
* Menaquinone <=> Menaquinol. Menaquinone + H+ + NADH <=> Menaquinol + NAD+ (R02964, EC 1.6.5.2). Catalysed by NAD(P)H dehydrogenase (quinone): wrbA (STK_08720).
* 2-Polyprenyl-6-methoxy-1,4-benzoquinone <=> 2-Polyprenyl-3-methyl-6-methoxy-1,4-benzoquinone. 2-Polyprenyl-6-methoxy-1,4-benzoquinone + S-Adenosyl-L-methionine <=> 2-Polyprenyl-3-methyl-6-methoxy-1,4-benzoquinone + S-Adenosyl-L-homocysteine (R08774). Catalysed by demethylmenaquinone methyltransferase / 2-methoxy-6-polyprenyl-1,4-benzoquinol methylase: STK_15500.
* Sucrose <=> D-Glucose + D-Fructose. Sucrose + H2O <=> D-Fructose + D-Glucose (R00801, EC 3.2.1.20). Catalysed by alpha-glucosidase: malA (STK_25250).
* D-Glucose + ADP-glucose <=> alpha,alpha-Trehalose. ADP-glucose + D-Glucose <=> alpha,alpha-Trehalose + ADP (R08946, EC 2.4.1.245). Catalysed by trehalose synthase: STK_04040.
* alpha,alpha-Trehalose <=> D-Glucose. alpha,alpha-Trehalose + H2O <=> 2 D-Glucose (R00010, EC 3.2.1.28). Catalysed by alpha,alpha-trehalase: STK_09730, STK_11240.
* UDP-glucose <=> alpha,alpha-Trehalose. UDP-glucose + D-Glucose <=> alpha,alpha-Trehalose + UDP (R11306, EC 2.4.1.245). Catalysed by trehalose synthase: STK_04040.
* O-Succinyl-L-homoserine <=> 2-Oxobutanoate. O-Succinyl-L-homoserine + H2O <=> 2-Oxobutanoate + Succinate + Ammonia (R00999, EC 2.5.1.48). Catalysed by cystathionine gamma-synthase: STK_05060.
* O-Succinyl-L-homoserine <=> L-Homocysteine. O-Succinyl-L-homoserine + Hydrogen sulfide <=> L-Homocysteine + Succinate (R01288, EC 2.5.1.48). Catalysed by cystathionine gamma-synthase: STK_05060.
* Adenosyl cobyrinate hexaamide <=> Adenosyl cobinamide. Adenosyl cobyrinate hexaamide + (R)-1-Aminopropan-2-ol <=> Adenosyl cobinamide + H2O (R05226, EC 3.5.1.90). Catalysed by adenosylcobinamide hydrolase: STK_02670.
* Nicotinate D-ribonucleotide <=> Nicotinate. Nicotinate D-ribonucleotide + Diphosphate + ADP + Orthophosphate <=> Nicotinate + 5-Phospho-alpha-D-ribose 1-diphosphate + ATP + H2O + H+ (R01724, EC 6.3.4.21). Catalysed by nicotinate phosphoribosyltransferase: STK_13760.
* NAD+ <=> NADP+. ATP + NAD+ <=> ADP + NADP+ (R00104, EC 2.7.1.23). Catalysed by NAD+ kinase: ppnK (STK_21360).
* NAD+ <=> Nicotinamide. NAD+ + Histone N6-acetyl-L-lysine + H2O <=> Nicotinamide + Histone-L-lysine + O-Acetyl-ADP-ribose + H+ (R10633, EC 2.3.1.286). Catalysed by NAD-dependent protein deacetylase/lipoamidase: npdA (STK_06330).
* NAD+ <=> Nicotinamide. NAD+ + Protein N6-acetyl-L-lysine + H2O <=> Nicotinamide + Protein lysine + O-Acetyl-ADP-ribose + H+ (R10634, EC 2.3.1.286). Catalysed by NAD-dependent protein deacetylase/lipoamidase: npdA.
* dGDP <=> dGTP. dGTP + Pyruvate <=> dGDP + Phosphoenolpyruvate (R01858, EC 2.7.1.40). Catalysed by pyruvate kinase: pyk.
* dCDP <=> dCMP. ATP + dCMP <=> ADP + dCDP (R01665, EC 2.7.4.25). Catalysed by CMP/dCMP kinase: cmk.
* 4-Methyl-2-oxopentanoate <=> 3-Methylbutanoyl-CoA. 4-Methyl-2-oxopentanoate + CoA + 2 Oxidized ferredoxin <=> 3-Methylbutanoyl-CoA + CO2 + 2 Reduced ferredoxin + H+ (R08566, EC 1.2.7.7). Catalysed by 2-oxoisovalerate ferredoxin oxidoreductase alpha subunit: STK_15320.
* Formate <=> CO2. Formate + NAD+ <=> H+ + CO2 + NADH (R00519, EC 1.17.1.9). Catalysed by formate dehydrogenase major subunit: STK_00810, STK_03480.
* L-Citrulline <=> L-Arginine. L-Arginine + H2O <=> L-Citrulline + Ammonia (R00552, EC 3.5.3.6). Catalysed by arginine deiminase: arcA (STK_10310), STK_24410.
* Indole <=> L-Tryptophan. L-Serine + Indole <=> L-Tryptophan + H2O (R00674, EC 4.2.1.20). Catalysed by tryptophan synthase alpha chain: trpA; tryptophan synthase beta chain: trpB.
* D-Glucono-1,5-lactone <=> D-Glucose. D-Glucose + NADP+ <=> D-Glucono-1,5-lactone + NADPH + H+ (R07147, EC 1.1.1.359). Catalysed by aldose 1-dehydrogenase [NAD(P)+]: gdh (STK_17040).
* O-Phospho-L-serine <=> L-Serine. ADP + L-Serine <=> AMP + O-Phospho-L-serine (R12342, EC 2.7.1.226). Catalysed by L-serine kinase (ADP): STK_14020.
* Thiamine <=> 5-(2-Hydroxyethyl)-4-methylthiazole + 4-Amino-5-hydroxymethyl-2-methylpyrimidine. Thiamine + H2O <=> 4-Amino-5-hydroxymethyl-2-methylpyrimidine + 5-(2-Hydroxyethyl)-4-methylthiazole + H+ (R02133, EC 3.5.99.2). Catalysed by thiaminase (transcriptional activator TenA): STK_06840, STK_10070.
* 4-Amino-5-aminomethyl-2-methylpyrimidine <=> 4-Amino-5-hydroxymethyl-2-methylpyrimidine. 4-Amino-5-aminomethyl-2-methylpyrimidine + H2O <=> 4-Amino-5-hydroxymethyl-2-methylpyrimidine + Ammonia (R09993, EC 3.5.99.2). Catalysed by thiaminase (transcriptional activator TenA): STK_06840, STK_10070.
* Biotin <=> Biotinyl-5'-AMP. ATP + Biotin <=> Diphosphate + Biotinyl-5'-AMP (R01074, EC 6.3.4.15). Catalysed by BirA family transcriptional regulator, biotin operon repressor / biotin---[acetyl-CoA-carboxylase] ligase: bpl (STK_15250).
* Biotinyl-5'-AMP <=> Holo-[carboxylase]. Biotinyl-5'-AMP + Apo-[carboxylase] <=> AMP + Holo-[carboxylase] (R05145, EC 6.3.4.15). Catalysed by BirA family transcriptional regulator, biotin operon repressor / biotin---[acetyl-CoA-carboxylase] ligase: bpl.
* Urea <=> HCO3-. Urea + 2 H2O <=> HCO3- + 2 Ammonia (R13420, EC 3.5.1.5). Catalysed by urease subunit alpha: ureC (STK_10280); urease subunit gamma/beta: ureAB (STK_10290).
* HCO3- <=> CO2. HCO3- + H+ <=> CO2 + H2O (R10092, EC 4.2.1.1). Catalysed by carbonic anhydrase: STK_13910.
* Starch <=> Dextrin. Starch <=> Dextrin + Maltose (R02112, EC 3.2.1.1). Catalysed by alpha-amylase: STK_08170.
* Maltodextrin <=> Maltose. Maltodextrin + H2O <=> Maltose (R11262, EC 3.2.1.1). Catalysed by alpha-amylase: STK_08170.
* Maltose <=> D-Glucose. Maltose + H2O <=> 2 D-Glucose (R00028, EC 3.2.1.20). Catalysed by alpha-glucosidase: malA.
* S-Adenosyl-L-homocysteine <=> S-Inosyl-L-homocysteine. S-Adenosyl-L-homocysteine + H2O <=> S-Inosyl-L-homocysteine + Ammonia (R00193, EC 3.5.4.28). Catalysed by 5-methylthioadenosine/S-adenosylhomocysteine deaminase: STK_20490.
* 4a-Hydroxytetrahydrobiopterin <=> Dihydrobiopterin. 4a-Hydroxytetrahydrobiopterin <=> Dihydrobiopterin + H2O (R04734, EC 4.2.1.96). Catalysed by 4a-hydroxytetrahydrobiopterin dehydratase: STK_21625.
* (2R)-3-Sulfolactate <=> Pyruvate. (2R)-3-Sulfolactate <=> Pyruvate + HSO3- (R07633, EC 4.4.1.24). Catalysed by (2R)-sulfolactate sulfo-lyase subunit alpha: STK_25590; (2R)-sulfolactate sulfo-lyase subunit beta: STK_25600.
* N-Acylsphingosine <=> Glucosylceramide. Glucosylceramide + H2O <=> D-Glucose + N-Acylsphingosine (R01498, EC 3.2.1.45). Catalysed by non-lysosomal glucosylceramidase: STK_08680.
* Reduced FMN <=> Dimethylbenzimidazole. Reduced FMN + Oxygen <=> Dimethylbenzimidazole + D-Erythrose 4-phosphate + H2O (R09083, EC 1.13.11.79). Catalysed by 5,6-dimethylbenzimidazole synthase: STK_06010.
* Reduced FMN <=> Prenylated FMNH2. Dimethylallyl phosphate + Reduced FMN <=> Prenylated FMNH2 + Orthophosphate (R11225, EC 2.5.1.129). Catalysed by flavin prenyltransferase: STK_03600.
* Molybdoenzyme molybdenum cofactor <=> Guanylyl molybdenum cofactor. Molybdoenzyme molybdenum cofactor + GTP <=> Guanylyl molybdenum cofactor + Diphosphate (R11581, EC 2.7.7.77). Catalysed by molybdenum cofactor guanylyltransferase: mobA (STK_20460).
* Molybdoenzyme molybdenum cofactor <=> Cytidylyl molybdenum cofactor. Molybdoenzyme molybdenum cofactor + CTP <=> Cytidylyl molybdenum cofactor + Diphosphate (R11582, EC 2.7.7.76). Catalysed by molybdenum cofactor cytidylyltransferase: STK_05600.
* Propanoate <=> Propanoyl-CoA. ATP + Propanoate + CoA <=> ADP + Orthophosphate + Propanoyl-CoA (R00920, EC 6.2.1.13). Catalysed by acetate---CoA ligase (ADP-forming): STK_15370.
* Propanoate <=> Propanoyl-CoA. ATP + Propanoate + CoA <=> AMP + Diphosphate + Propanoyl-CoA (R00925, EC 6.2.1.1). Catalysed by acetyl-CoA synthetase: acsA, STK_07300, STK_11900, STK_17960, STK_18030, STK_20190, STK_21390, STK_25750.
* myo-Inositol 4-phosphate <=> myo-Inositol. myo-Inositol 4-phosphate + H2O <=> myo-Inositol + Orthophosphate (R01186, EC 3.1.3.25). Catalysed by myo-inositol-1(or 4)-monophosphatase: STK_05470.
* 3,4-Dihydroxymandelaldehyde <=> 3,4-Dihydroxyphenylethyleneglycol. 3,4-Dihydroxyphenylethyleneglycol + NAD+ <=> 3,4-Dihydroxymandelaldehyde + NADH + H+ (R04880, EC 1.1.1.1). Catalysed by alcohol dehydrogenase, propanol-preferring: adh.
* Creatinine <=> Creatine. Creatinine + H2O <=> Creatine (R01884, EC 3.5.2.10). Catalysed by creatinine amidohydrolase: STK_25070.
* Creatinine <=> N-Methylhydantoin. Creatinine + H2O <=> N-Methylhydantoin + Ammonia (R02922, EC 3.5.4.21). Catalysed by cytosine/creatinine deaminase: STK_10140, codA.
* N-Methylhydantoin <=> N-Carbamoylsarcosine. ATP + N-Methylhydantoin + 2 H2O <=> ADP + Orthophosphate + N-Carbamoylsarcosine (R03187, EC 3.5.2.14). Catalysed by N-methylhydantoinase A: hyuA (STK_16860); N-methylhydantoinase B: hyuB (STK_16850).
* Lactose <=> alpha-D-Glucose + D-Galactose. Lactose + H2O <=> alpha-D-Glucose + D-Galactose (R01678, EC 3.2.1.23). Catalysed by beta-galactosidase: STK_07730.
* sn-Glycerol 3-phosphate <=> Glycerone phosphate. sn-Glycerol 3-phosphate + FAD <=> Glycerone phosphate + FADH2 (R00848, EC 1.1.5.3). Catalysed by glycerol-3-phosphate dehydrogenase subunit C: STK_23690.
* [Glycine cleavage system H]-N6-octanoyl-L-lysine <=> Dihydrolipoylprotein (R12691). Catalysed by lipoyl synthase: STK_11950, STK_18870; lipoyl synthase: STK_11940, STK_18860.
* N-Acetyl-D-glucosamine 6-phosphate <=> D-Glucosamine 6-phosphate. N-Acetyl-D-glucosamine 6-phosphate + H2O <=> D-Glucosamine 6-phosphate + Acetate (R02059, EC 3.5.1.25). Catalysed by N-acetylglucosamine-6-phosphate deacetylase: nagA (STK_25460).
* D-Glucose 6-phosphate <=> D-Fructose 6-phosphate (R00771, EC 5.3.1.9). Catalysed by glucose/mannose-6-phosphate isomerase: STK_22450.
* D-Glucose 6-phosphate <=> 1D-myo-Inositol 3-phosphate (R07324, EC 5.5.1.4). Catalysed by myo-inositol-1-phosphate synthase: ino1 (STK_12340), ino1 (STK_22240).
* Lactosylceramide <=> Glucosylceramide. Lactosylceramide + H2O <=> Glucosylceramide + D-Galactose (R03355, EC 3.2.1.23). Catalysed by beta-galactosidase: STK_07730.
* Glutathione <=> Cys-Gly. Glutathione + H2O <=> Cys-Gly + L-Glutamate (R00494, EC 3.4.19.13). Catalysed by gamma-glutamyltranspeptidase / glutathione hydrolase: STK_23550.
* Glutathione <=> (5-L-Glutamyl)-L-amino acid. Glutathione + L-Amino acid <=> Cys-Gly + (5-L-Glutamyl)-L-amino acid (R01262, EC 2.3.2.2). Catalysed by gamma-glutamyltranspeptidase / glutathione hydrolase: STK_23550.
* R-S-Glutathione <=> R-S-Cysteinylglycine. R-S-Glutathione + H2O <=> R-S-Cysteinylglycine + L-Glutamate (R03916, EC 2.3.2.2). Catalysed by gamma-glutamyltranspeptidase / glutathione hydrolase: STK_23550.
* L-Asparagine <=> L-Aspartate. L-Asparagine + H2O <=> L-Aspartate + Ammonia (R00485, EC 3.5.1.1). Catalysed by L-asparaginase / beta-aspartyl-peptidase: STK_18270.
* ITP <=> IDP. ITP + H2O <=> IDP + Orthophosphate (R00719, EC 3.6.1.73). Catalysed by inosine/xanthosine triphosphatase: STK_21250.
* ITP <=> IMP. ITP + H2O <=> IMP + Diphosphate (R00720, EC 3.6.1.66). Catalysed by XTP/dITP diphosphohydrolase: ntpA.
* ITP <=> IDP. ATP + IDP <=> ADP + ITP (R00722, EC 2.7.4.6). Catalysed by nucleoside-diphosphate kinase: ndk.
* Ethanol <=> Acetaldehyde. Ethanol + NAD+ <=> Acetaldehyde + NADH + H+ (R00754, EC 1.1.1.1). Catalysed by alcohol dehydrogenase, propanol-preferring: adh.
* D-Sorbitol <=> D-Fructose. D-Sorbitol + NAD+ <=> D-Fructose + NADH + H+ (R00875, EC 1.1.1.14). Catalysed by L-iditol 2-dehydrogenase: STK_23410.
* Dolichyl phosphate D-mannose <=> GDP-mannose + Dolichyl phosphate. GDP-mannose + Dolichyl phosphate <=> GDP + Dolichyl phosphate D-mannose (R01009, EC 2.4.1.83). Catalysed by dolichol-phosphate mannosyltransferase: STK_23370.
* D-Ribose <=> D-Ribose 5-phosphate. ATP + D-Ribose <=> ADP + D-Ribose 5-phosphate (R01051, EC 2.7.1.15). Catalysed by ribokinase: STK_05740, rbsK (STK_23280).
* ADP-ribose <=> D-Ribose 5-phosphate. ADP-ribose + H2O <=> AMP + D-Ribose 5-phosphate (R01054, EC 3.6.1.13, 3.6.1.-). Catalysed by ADP-ribose diphosphatase: nudF (STK_21540).
* 5-Methylcytosine <=> Thymine. 5-Methylcytosine + H2O <=> Thymine + Ammonia (R01411, EC 3.5.4.1). Catalysed by cytosine/creatinine deaminase: STK_10140, codA.
* 2-Dehydro-3-deoxy-D-xylonate <=> D-Arabinonate. D-Arabinonate <=> 2-Dehydro-3-deoxy-D-xylonate + H2O (R03032, EC 4.2.1.5). Catalysed by D-arabinonate dehydratase: STK_11080.
* Cob(I)alamin <=> Cobamide coenzyme. ATP + Cob(I)alamin <=> Triphosphate + Cobamide coenzyme (R01492, EC 2.5.1.17). Catalysed by cob(I)alamin adenosyltransferase: STK_14540, STK_21800.
* (R)-S-Lactoylglutathione <=> (R)-Lactate. (R)-S-Lactoylglutathione + H2O <=> Glutathione + (R)-Lactate (R01736, EC 3.1.2.6). Catalysed by hydroxyacylglutathione hydrolase: STK_20220.
* O-Acetyl-L-homoserine <=> L-Homocysteine. O-Acetyl-L-homoserine + Thiosulfate + Thioredoxin + H+ <=> L-Homocysteine + Sulfite + Thioredoxin disulfide + Acetate (R02026). Catalysed by cystathionine gamma-synthase: STK_05060.
* Nicotinamide D-ribonucleotide <=> NAD+. ATP + Nicotinamide D-ribonucleotide <=> Diphosphate + NAD+ (R00137, EC 2.7.7.1). Catalysed by nicotinamide-nucleotide adenylyltransferase: STK_03020, STK_06480.
* beta-D-Fructose 6-phosphate <=> alpha-D-Glucose 6-phosphate. alpha-D-Glucose 6-phosphate <=> beta-D-Fructose 6-phosphate (R02740, EC 5.3.1.9). Catalysed by glucose/mannose-6-phosphate isomerase: STK_22450.
* 2-Deoxy-D-ribose 5-phosphate <=> Deoxyribose. 2-Deoxy-D-ribose 5-phosphate + ADP <=> Deoxyribose + ATP (R02750, EC 2.7.1.15). Catalysed by ribokinase: STK_05740, rbsK.
* 3-Oxoacyl-[acyl-carrier protein] <=> (3R)-3-Hydroxyacyl-[acyl-carrier protein]. (3R)-3-Hydroxyacyl-[acyl-carrier protein] + NADP+ <=> 3-Oxoacyl-[acyl-carrier protein] + NADPH + H+ (R02767, EC 1.1.1.100). Catalysed by 3-oxoacyl-[acyl-carrier protein] reductase: fabG, STK_12990, STK_22390.
* XTP <=> Xanthosine 5'-phosphate. XTP + H2O <=> Xanthosine 5'-phosphate + Diphosphate (R02720, EC 3.6.1.66). Catalysed by XTP/dITP diphosphohydrolase: ntpA.
* Vinylacetyl-CoA <=> Crotonoyl-CoA (R03031, EC 5.3.3.3). Catalysed by 4-hydroxybutyryl-CoA dehydratase / vinylacetyl-CoA-Delta-isomerase: STK_00630, STK_16590.
* O-Acetyl-L-homoserine <=> L-Cystathionine. O-Acetyl-L-homoserine + L-Cysteine <=> L-Cystathionine + Acetate (R03217, EC 2.5.1.48). Catalysed by cystathionine gamma-synthase: STK_05060.
* 3-Hydroxyphenylacetate <=> 3,4-Dihydroxyphenylacetate. 3-Hydroxyphenylacetate + Oxygen + NADH + H+ <=> 3,4-Dihydroxyphenylacetate + NAD+ + H2O (R03299, EC 1.14.14.9). Catalysed by 4-hydroxyphenylacetate 3-monooxygenase: pheA1.
* Cyanate <=> Carbamate. Cyanate + H+ + HCO3- <=> CO2 + Carbamate (R03546, EC 4.2.1.104). Catalysed by cyanate lyase: cynS (STK_10230).
* Carbamate <=> Carbamoyl phosphate. ATP + Carbamate <=> ADP + Carbamoyl phosphate (R01395, EC 6.3.5.5). Catalysed by carbamoyl-phosphate synthase large subunit: carB; carbamoyl-phosphate synthase small subunit: carA.
* L-Selenocysteine <=> L-Alanine + Hydrogen selenide. L-Selenocysteine + Reduced acceptor <=> Hydrogen selenide + L-Alanine + Acceptor (R03599, EC 4.4.1.16). Catalysed by cysteine desulfurase / selenocysteine lyase: sufS (STK_21400).
* Phylloquinone <=> Phylloquinol. Phylloquinone + NADH + H+ <=> Phylloquinol + NAD+ (R03816, EC 1.6.5.2). Catalysed by NAD(P)H dehydrogenase (quinone): wrbA.
* Glutaminyl-tRNA <=> L-Glutamyl-tRNA(Gln). Glutaminyl-tRNA + L-Glutamate + Orthophosphate + ADP <=> L-Glutamyl-tRNA(Gln) + L-Glutamine + ATP + H2O (R03905, EC 6.3.5.7). Catalysed by aspartyl-tRNA(Asn)/glutamyl-tRNA(Gln) amidotransferase subunit A: STK_04780, gatA (STK_12830); aspartyl-tRNA(Asn)/glutamyl-tRNA(Gln) amidotransferase subunit B: gatB (STK_02820); aspartyl-tRNA(Asn)/glutamyl-tRNA(Gln) amidotransferase subunit C: gatC (STK_12835); glutamyl-tRNA(Gln) amidotransferase subunit E: gatE (STK_12620); glutamyl-tRNA(Gln) amidotransferase subunit D: gatD (STK_12640).
* 2-Hydroxyglutarate <=> 2-Hydroxyglutaryl-CoA. Acetyl-CoA + 2-Hydroxyglutarate <=> Acetate + 2-Hydroxyglutaryl-CoA (R04000, EC 2.8.3.12). Catalysed by glutaconate CoA-transferase, subunit A: STK_08230; glutaconate CoA-transferase, subunit B: STK_08220.
* 3-Hydroxyisovaleryl-CoA <=> 3-Methylcrotonyl-CoA. 3-Hydroxyisovaleryl-CoA <=> 3-Methylcrotonyl-CoA + H2O (R04137, EC 4.2.1.17). Catalysed by enoyl-CoA hydratase: STK_24160.
* (2S,3S)-3-Hydroxy-2-methylbutanoyl-CoA <=> 2-Methylbut-2-enoyl-CoA. (2S,3S)-3-Hydroxy-2-methylbutanoyl-CoA <=> 2-Methylbut-2-enoyl-CoA + H2O (R04204, EC 4.2.1.17). Catalysed by enoyl-CoA hydratase: STK_24160.
* 2-Methylbut-2-enoyl-CoA <=> (S)-2-Methylbutanoyl-CoA. (S)-2-Methylbutanoyl-CoA + Acceptor <=> 2-Methylbut-2-enoyl-CoA + Reduced acceptor (R03172, EC 1.3.8.7). Catalysed by acyl-CoA dehydrogenase: STK_00660.
* Phenylpropanoate <=> cis-3-(Carboxy-ethyl)-3,5-cyclo-hexadiene-1,2-diol. Phenylpropanoate + Oxygen + NADH + H+ <=> cis-3-(Carboxy-ethyl)-3,5-cyclo-hexadiene-1,2-diol + NAD+ (R06782, EC 1.14.12.19). Catalysed by 3-phenylpropionate/trans-cinnamate dioxygenase ferredoxin reductase component: STK_00920.
* L-Selenocysteine <=> L-Selenocystathionine. O-Phosphorylhomoserine + L-Selenocysteine <=> L-Selenocystathionine + Orthophosphate (R04944, EC 2.5.1.48). Catalysed by cystathionine gamma-synthase: STK_05060.
* Selenohomocysteine <=> L-Selenomethionine. Selenohomocysteine + 5-Methyltetrahydropteroyltri-L-glutamate <=> L-Selenomethionine + Tetrahydropteroyltri-L-glutamate (R09365, EC 2.1.1.14). Catalysed by 5-methyltetrahydropteroyltriglutamate--homocysteine methyltransferase: metE, STK_03860.
* L-Selenomethionine <=> Selenomethionyl-tRNA(Met). ATP + L-Selenomethionine + tRNA(Met) <=> AMP + Diphosphate + Selenomethionyl-tRNA(Met) (R04773, EC 6.1.1.10). Catalysed by methionyl-tRNA synthetase: metG (STK_14320).
* L-Selenocysteine <=> L-Selenocystathionine. O-Succinyl-L-homoserine + L-Selenocysteine <=> L-Selenocystathionine + Succinate (R04946, EC 2.5.1.48). Catalysed by cystathionine gamma-synthase: STK_05060.
* trans-3-Chloroallyl aldehyde <=> trans-3-Chloro-2-propene-1-ol. trans-3-Chloro-2-propene-1-ol + NAD+ <=> trans-3-Chloroallyl aldehyde + NADH + H+ (R05233, EC 1.1.1.1). Catalysed by alcohol dehydrogenase, propanol-preferring: adh.
* cis-3-Chloroallyl aldehyde <=> cis-3-Chloro-2-propene-1-ol. cis-3-Chloro-2-propene-1-ol + NAD+ <=> cis-3-Chloroallyl aldehyde + NADH + H+ (R05234, EC 1.1.1.1). Catalysed by alcohol dehydrogenase, propanol-preferring: adh.
* Chloroacetic acid <=> Glycolate. Chloroacetic acid + H2O <=> Glycolate + Hydrochloric acid (R05287, EC 3.8.1.2). Catalysed by 2-haloacid dehalogenase: STK_25700.
* cis-2-Chloro-4-carboxymethylenebut-2-en-1,4-olide <=> 2-Chloromaleylacetate. cis-2-Chloro-4-carboxymethylenebut-2-en-1,4-olide + H2O <=> 2-Chloromaleylacetate (R05511, EC 3.1.1.45). Catalysed by carboxymethylenebutenolidase: STK_25110.
* Cobalt-precorrin 3 <=> Cobalt-precorrin 4. Cobalt-precorrin 3 + S-Adenosyl-L-methionine <=> Cobalt-precorrin 4 + S-Adenosyl-L-homocysteine (R05809, EC 2.1.1.131). Catalysed by precorrin-3B C17-methyltransferase / cobalt-factor III methyltransferase: cbiH.
* (R)-Lipoate <=> Lipoyl-AMP. ATP + (R)-Lipoate <=> Diphosphate + Lipoyl-AMP (R07770, EC 6.3.1.20). Catalysed by lipoate---protein ligase: STK_11930, STK_18960.
* 4-Fluoromuconolactone <=> 2-Maleylacetate. 4-Fluoromuconolactone + H2O <=> 2-Maleylacetate + Hydrofluoric acid (R08121, EC 3.1.1.45). Catalysed by carboxymethylenebutenolidase: STK_25110.
* Propan-2-ol <=> Acetone. Propan-2-ol + NAD+ <=> Acetone + NADH + H+ (R10703, EC 1.1.1.-). Catalysed by NAD+-dependent secondary alcohol dehydrogenase Adh1: STK_00380.
* (R)-Lipoate <=> Enzyme N6-(lipoyl)lysine. ATP + (R)-Lipoate + [Lipoyl-carrier protein]-L-lysine <=> Protein N6-(lipoyl)lysine + AMP + Diphosphate (R11143, EC 6.3.1.20). Catalysed by lipoate---protein ligase: STK_11930, STK_18960.
* (R)-Lipoate <=> Lipoylprotein. ATP + (R)-Lipoate + Glycine cleavage system H <=> Lipoylprotein + AMP + Diphosphate (R12433, EC 6.3.1.20). Catalysed by lipoate---protein ligase: STK_11930, STK_18960.
* Dihydrolipoate <=> Dihydrolipoyl-AMP. ATP + Dihydrolipoate <=> Dihydrolipoyl-AMP + Diphosphate (R12434). Catalysed by lipoate---protein ligase: STK_11930, STK_18960.

Other genes on the map
* atpA (STK_14360): membrane-associated ATPase alpha subunit [K02117; EC 7.1.2.2, 7.2.2.1]
* atpB (STK_14370): membrane-associated ATPase beta subunit [K02118]
* atpG (STK_14380): membrane-associated ATPase gamma subunit [K02120]
* atpD (STK_14350): membrane-associated ATPase delta subunit [K02121]
* atpF (STK_14340): putative membrane-associated ATPase F subunit [K02122]
* atpI (STK_14330): putative membrane-associated ATPase a subunit [K02123]
* atpP (STK_14390): membrane-associated ATPase proteolipid subunit [K02124]
* foxB (STK_25940): putative cytochrome c oxidase subunit II [K02275; EC 7.1.1.9]
* STK_25730: NADH:quinone reductase (non-electrogenic) [K03885; EC 1.6.5.9]
* doxA (STK_18560): thiosulphate--quinone oxidoreducatase subunit DoxA [K16936; EC 1.8.5.2]
* STK_08750: thiosulfate dehydrogenase (quinone) large subunit [K16937; EC 1.8.5.2]
* doxD (STK_18550): thiosulphate--quinone oxidoreducatase subunit DoxD [K16937; EC 1.8.5.2]
* soxD (STK_01337): quinol oxidase subunit SoxD [K24007]
* soxC (STK_01370): cytochrome b [K24008]
* soxB (STK_01360): quinol oxidase subunit I [K24009; EC 7.1.1.4]
* soxB2 (STK_23960): putative quinol oxidase subunit I [K24009; EC 7.1.1.4]
* soxA (STK_01350): quinol oxidase subunit II [K24010; EC 7.1.1.4]
* soxA2 (STK_23950): putative quinol oxidase subunit II [K24010; EC 7.1.1.4]
* soxM (STK_01030): quinol oxidase subunit I/III [K24011; EC 7.1.1.4]

Name of this pathway: Metabolic pathways - Sulfurisphaera tokodaii
KEGG pathway sto01100

Modules complete in this genome
* Shikimate pathway, phosphoenolpyruvate + erythrose-4P => chorismate (M00022)
* Tryptophan biosynthesis, chorismate => tryptophan (M00023)
* C10-C20 isoprenoid biosynthesis, bacteria (M00364)
* C10-C20 isoprenoid biosynthesis, archaea (M00365)
* Lysine biosynthesis, mediated by LysW, 2-aminoadipate => lysine (M00031)
* Adenine ribonucleotide biosynthesis, IMP => ADP,ATP (M00049)
* De novo pyrimidine biosynthesis, glutamine (+ PRPP) => UMP (M00051)
* Pyrimidine ribonucleotide biosynthesis, UMP => UDP/UTP,CDP/CTP (M00052)
* Non-phosphorylative Entner-Doudoroff pathway, gluconate/galactonate => glycerate (M00309)
* Deoxyribonucleotide biosynthesis, ADP/GDP/CDP/UDP => dATP/dGTP/dCTP/dUTP (M00053)
* beta-Oxidation, acyl-CoA synthesis (M00086)
* Succinate dehydrogenase, prokaryotes (M00149)
* Citrate cycle, first carbon oxidation, oxaloacetate => 2-oxoglutarate (M00010)
* Citrate cycle, second carbon oxidation, 2-oxoglutarate => oxaloacetate (M00011)
* Glycolysis, core module involving three-carbon compounds (M00002)
* Gluconeogenesis, oxaloacetate => fructose-6P (M00003)
* PRPP biosynthesis, ribose-5P => PRPP (M00005)
* Hydroxypropionate-hydroxybutylate cycle (M00375)
* Citrate cycle (TCA cycle, Krebs cycle) (M00009)
* Threonine biosynthesis, aspartate => homoserine => threonine (M00018)
* C5 isoprenoid biosynthesis, mevalonate pathway (M00095)
* Propanoyl-CoA metabolism, propanoyl-CoA => succinyl-CoA (M00741)
* Ornithine biosynthesis, mediated by LysW, glutamate => ornithine (M00763)
* Glycine cleavage system (M00621)
* Semi-phosphorylative Entner-Doudoroff pathway, gluconate/galactonate => glycerate-3P (M00633)
* Pentose phosphate pathway, archaea, fructose-6P => ribose-5P (M00580)
* Leucine biosynthesis, 2-oxoisovalerate => 2-oxoisocaproate (M00432)
* CAM (Crassulacean acid metabolism), dark (M00168)
* Pyruvate oxidation, pyruvate => acetyl-CoA (M00307)
* Arginine biosynthesis, ornithine => arginine (M00844)
* dTDP-L-Rha biosynthesis, Glc-1P => dTDP-L-Rha (M00793)
* Molybdenum cofactor biosynthesis, GTP => molybdenum cofactor (M00880)
* UDP-GlcNAc biosynthesis, prokaryotes, Fru-6P => UDP-GlcNAc (M00909)
* Pyridoxal phosphate biosynthesis, R5P + glyceraldehyde-3P + glutamine => pyridoxal-P (M00916)
* Thiamine biosynthesis, archaea, AIR (+ NAD+) => TMP/TPP (M00896)
* Sulfur oxidation, tetrathionate intermediate (S4I) pathway, thiosulfate => sulfur + sulfate + thiosulfate (M00984)
* UDP-GalNAc biosynthesis, Fru-6P => UDP-GalNAc (M01002)
* Methylcitrate cycle (M00982)
* GDP-Man biosynthesis, Fru-6P => GDP-Man (M01000)
* Sulfur reduction, sulfur => sulfide (M00986)

Related pathways
* Glycolysis / Gluconeogenesis; Citrate cycle (TCA cycle); Pentose phosphate pathway; Fructose and mannose metabolism; Galactose metabolism; Fatty acid biosynthesis; Fatty acid degradation; Ubiquinone and other terpenoid-quinone biosynthesis; Oxidative phosphorylation; Arginine biosynthesis; Purine metabolism; Pyrimidine metabolism; Alanine, aspartate and glutamate metabolism; Glycine, serine and threonine metabolism; Monobactam biosynthesis; Cysteine and methionine metabolism; Valine, leucine and isoleucine degradation; Valine, leucine and isoleucine biosynthesis; Lysine biosynthesis; Lysine degradation; Arginine and proline metabolism; Histidine metabolism; Tyrosine metabolism; Phenylalanine metabolism; Chlorocyclohexane and chlorobenzene degradation; Benzoate degradation; Fluorobenzoate degradation; Tryptophan metabolism; Phenylalanine, tyrosine and tryptophan biosynthesis; Novobiocin biosynthesis; beta-Alanine metabolism; Taurine and hypotaurine metabolism; Selenocompound metabolism; Cyanoamino acid metabolism; Glutathione metabolism; Starch and sucrose metabolism; Other glycan degradation; Amino sugar and nucleotide sugar metabolism; Streptomycin biosynthesis; Polyketide sugar unit biosynthesis; Acarbose and validamycin biosynthesis; Exopolysaccharide biosynthesis; Teichoic acid biosynthesis; Glycerolipid metabolism; Inositol phosphate metabolism; Glycerophospholipid metabolism; Sphingolipid metabolism; Pyruvate metabolism; Toluene degradation; Chloroalkane and chloroalkene degradation; Naphthalene degradation; Aminobenzoate degradation; Glyoxylate and dicarboxylate metabolism; Propanoate metabolism; Butanoate metabolism; C5-Branched dibasic acid metabolism; One carbon pool by folate; Methane metabolism; Carbon fixation by Calvin cycle; Other carbon fixation pathways; Thiamine metabolism; Riboflavin metabolism; Vitamin B6 metabolism; Nicotinate and nicotinamide metabolism; Pantothenate and CoA biosynthesis; Biotin metabolism; Lipoic acid metabolism; Folate biosynthesis; Porphyrin metabolism; Terpenoid backbone biosynthesis; Pinene, camphor and geraniol degradation; Nitrogen metabolism; Sulfur metabolism
